# Metabolic pathways - Geobacillus thermoleovorans KCTC 3570 (part 7 of 8)
KEGG pathway gtk01100
Organism: Geobacillus thermoleovorans KCTC 3570 (Prokaryotes > Bacteria > Bacilli > Geobacillus)
Derived from the reference map by orthology, which does not show that the pathway is active here.

## Further reactions
  D-Lysine <=> 6-Amino-2-oxohexanoate. D-Lysine + 2-Oxo acid <=> 6-Amino-2-oxohexanoate + D-Amino acid (R02851, EC 2.6.1.21). Catalysed by D-alanine transaminase: GT3570_03230.
  D-Serine <=> Pyruvate. D-Serine <=> Pyruvate + Ammonia (R00221, EC 4.3.1.18). Catalysed by D-serine dehydratase: GT3570_09105.
  L-Serine <=> Dehydroalanine. L-Serine <=> Dehydroalanine + H2O (R00590, EC 4.3.1.17). Catalysed by L-serine dehydratase: GT3570_05560, GT3570_05565.
  L-Serine <=> 5,10-Methylenetetrahydromethanopterin. L-Serine + 5,6,7,8-Tetrahydromethanopterin <=> 5,10-Methylenetetrahydromethanopterin + Glycine + H2O (R09099, EC 2.1.2.1). Catalysed by glycine hydroxymethyltransferase: GT3570_16535.
  Uroporphyrinogen I <=> Coproporphyrinogen I. Uroporphyrinogen I <=> Coproporphyrinogen I + 4 CO2 (R04972, EC 4.1.1.37). Catalysed by uroporphyrinogen decarboxylase: GT3570_03180.
  Heme <=> Heme O. Heme + H2O + trans,trans-Farnesyl diphosphate <=> Heme O + Diphosphate (R07411, EC 2.5.1.141). Catalysed by heme o synthase: GT3570_05100.
  Heme O <=> Heme A. Heme O + H2O + 2 Acceptor <=> Heme A + 2 Reduced acceptor (R07412, EC 1.17.99.9). Catalysed by heme a synthase: GT3570_05095.
  Hydroxyproline <=> L-1-Pyrroline-3-hydroxy-5-carboxylate. Hydroxyproline + NAD+ <=> L-1-Pyrroline-3-hydroxy-5-carboxylate + NADH + H+ (R03291, EC 1.5.1.2). Catalysed by pyrroline-5-carboxylate reductase: GT3570_11110.
  Hydroxyproline <=> L-1-Pyrroline-3-hydroxy-5-carboxylate. Hydroxyproline + NADP+ <=> L-1-Pyrroline-3-hydroxy-5-carboxylate + NADPH + H+ (R03293, EC 1.5.1.2). Catalysed by pyrroline-5-carboxylate reductase: GT3570_11110.
  alpha-D-Ribose 1-phosphate <=> D-Ribose 5-phosphate (R01057, EC 5.4.2.2, 5.4.2.7). Catalysed by phosphoglucomutase: GT3570_02625; phosphopentomutase: GT3570_11030; phosphomannomutase / phosphoglucomutase: GT3570_01810.
  UMP <=> UTP. UTP + H2O <=> UMP + Diphosphate (R00662, EC 3.6.1.-). Catalysed by nucleoside triphosphate pyrophosphatase: GT3570_12830.
  UMP <=> Uridine. UMP + H2O <=> Uridine + Orthophosphate (R00963, EC 3.1.3.5). Catalysed by 5'-nucleotidase: GT3570_08425, GT3570_14575.
  UMP <=> Uracil. UMP + Diphosphate <=> Uracil + 5-Phospho-alpha-D-ribose 1-diphosphate (R00966, EC 2.4.2.9). Catalysed by uracil phosphoribosyltransferase: upp (GT3570_16530); pyrimidine operon attenuation protein / uracil phosphoribosyltransferase: GT3570_05390.
  UMP <=> Uridine. UTP + Uridine <=> UDP + UMP (R00967). Catalysed by uridine kinase: GT3570_00915, GT3570_12480.
  UMP <=> Uridine. GTP + Uridine <=> GDP + UMP (R00968, EC 2.7.1.48). Catalysed by uridine kinase: GT3570_00915, GT3570_12480.
  UMP <=> Uridine. ITP + Uridine <=> IDP + UMP (R00970). Catalysed by uridine kinase: GT3570_00915, GT3570_12480.
  UMP <=> Uridine. dGTP + Uridine <=> dGDP + UMP (R01880). Catalysed by uridine kinase: GT3570_00915, GT3570_12480.
  UMP <=> Uridine. dTTP + Uridine <=> dTDP + UMP (R02097). Catalysed by uridine kinase: GT3570_00915, GT3570_12480.
  UMP <=> Uridine. dCTP + Uridine <=> dCDP + UMP (R02327). Catalysed by uridine kinase: GT3570_00915, GT3570_12480.
  UMP <=> Uridine. dUTP + Uridine <=> dUDP + UMP (R02332). Catalysed by uridine kinase: GT3570_00915, GT3570_12480.
  Thiamin diphosphate <=> Thiamin monophosphate. Thiamin diphosphate + H2O <=> Thiamin monophosphate + Orthophosphate (R00615, EC 3.6.1.-). Catalysed by ribosome biogenesis GTPase / thiamine phosphate phosphatase: GT3570_05525.
  Thiamin diphosphate <=> Thiamin triphosphate. Thiamin diphosphate + ADP <=> Thiamin triphosphate + AMP (R11319, EC 2.7.4.3). Catalysed by adenylate kinase: GT3570_00695.
  Inositol 1-phosphate <=> myo-Inositol. Inositol 1-phosphate + H2O <=> myo-Inositol + Orthophosphate (R01185, EC 3.1.3.25). Catalysed by myo-inositol-1(or 4)-monophosphatase: GT3570_05040.
  myo-Inositol <=> 2,4,6/3,5-Pentahydroxycyclohexanone. myo-Inositol + NAD+ <=> 2,4,6/3,5-Pentahydroxycyclohexanone + NADH + H+ (R01183, EC 1.1.1.18). Catalysed by myo-inositol 2-dehydrogenase / D-chiro-inositol 1-dehydrogenase: GT3570_09025.
  2,4,6/3,5-Pentahydroxycyclohexanone <=> 3D-3,5/4-Trihydroxycyclohexane-1,2-dione. 2,4,6/3,5-Pentahydroxycyclohexanone <=> 3D-3,5/4-Trihydroxycyclohexane-1,2-dione + H2O (R02782, EC 4.2.1.44). Catalysed by inosose dehydratase: GT3570_08985.
  3D-3,5/4-Trihydroxycyclohexane-1,2-dione <=> 5-Deoxy-D-glucuronate. 3D-3,5/4-Trihydroxycyclohexane-1,2-dione + H2O <=> 5-Deoxy-D-glucuronate (R08603, EC 3.7.1.22). Catalysed by 3D-(3,5/4)-trihydroxycyclohexane-1,2-dione acylhydrolase (decyclizing): GT3570_08990.
  5-Deoxy-D-glucuronate <=> 2-Deoxy-5-keto-D-gluconic acid (R08503, EC 5.3.1.30). Catalysed by 5-deoxy-glucuronate isomerase: GT3570_08980.
  Links Menaquinol and Menaquinone. 2 Menaquinol + Oxygen + n H+ <=> 2 Menaquinone + 2 H2O + n H+ (R09492, EC 7.1.1.5). Catalysed by cytochrome aa3-600 menaquinol oxidase subunit II: GT3570_16950; cytochrome aa3-600 menaquinol oxidase subunit I: GT3570_16945; cytochrome aa3-600 menaquinol oxidase subunit III: GT3570_16940; cytochrome aa3-600 menaquinol oxidase subunit IV: GT3570_16935.
  2-Polyprenyl-6-methoxy-1,4-benzoquinone <=> 2-Polyprenyl-3-methyl-6-methoxy-1,4-benzoquinone. 2-Polyprenyl-6-methoxy-1,4-benzoquinone + S-Adenosyl-L-methionine <=> 2-Polyprenyl-3-methyl-6-methoxy-1,4-benzoquinone + S-Adenosyl-L-homocysteine (R08774). Catalysed by demethylmenaquinone methyltransferase / 2-methoxy-6-polyprenyl-1,4-benzoquinol methylase: GT3570_10530.
  Links Ubiquinol and Ubiquinone. 2 Ubiquinol + Oxygen + 4 H+ <=> 2 Ubiquinone + 2 H2O + 4 H+ (R11325, EC 7.1.1.7). Catalysed by cytochrome bd ubiquinol oxidase subunit I: GT3570_02905; cytochrome bd ubiquinol oxidase subunit II: GT3570_02910.
  L-Homocysteine <=> Hydrogen sulfide. L-Homocysteine + H2O <=> Hydrogen sulfide + Ammonia + 2-Oxobutanoate (R01283, EC 4.4.1.2). Catalysed by cystathionine gamma-lyase / homocysteine desulfhydrase: GT3570_12440.
  meso-2,6-Diaminoheptanedioate <=> UDP-N-acetylmuramoyl-L-alanyl-gamma-D-glutamyl-meso-2,6-diaminopimelate. ATP + UDP-N-acetylmuramoyl-L-alanyl-D-glutamate + meso-2,6-Diaminoheptanedioate <=> ADP + Orthophosphate + UDP-N-acetylmuramoyl-L-alanyl-gamma-D-glutamyl-meso-2,6-diaminopimelate (R02788, EC 6.3.2.13). Catalysed by UDP-N-acetylmuramoyl-L-alanyl-D-glutamate--2,6-diaminopimelate ligase: GT3570_05270.
  UDP-N-acetylmuramoyl-L-alanyl-gamma-D-glutamyl-meso-2,6-diaminopimelate <=> UDP-N-acetylmuramoyl-L-alanyl-D-glutamyl-6-carboxy-L-lysyl-D-alanyl-D-alanine. ATP + UDP-N-acetylmuramoyl-L-alanyl-gamma-D-glutamyl-meso-2,6-diaminopimelate + D-Alanyl-D-alanine <=> ADP + Orthophosphate + UDP-N-acetylmuramoyl-L-alanyl-D-glutamyl-6-carboxy-L-lysyl-D-alanyl-D-alanine (R04617, EC 6.3.2.10). Catalysed by UDP-N-acetylmuramoyl-tripeptide--D-alanyl-D-alanine ligase: GT3570_01140.
  UDP-N-acetylmuramoyl-L-alanyl-D-glutamyl-6-carboxy-L-lysyl-D-alanyl-D-alanine <=> Undecaprenyl-diphospho-N-acetylmuramoyl-L-alanyl-D-glutamyl-meso-2,6-diaminopimeloyl-D-alanyl-D-alanine. UDP-N-acetylmuramoyl-L-alanyl-D-glutamyl-6-carboxy-L-lysyl-D-alanyl-D-alanine + di-trans,poly-cis-Undecaprenyl phosphate <=> UMP + Undecaprenyl-diphospho-N-acetylmuramoyl-L-alanyl-D-glutamyl-meso-2,6-diaminopimeloyl-D-alanyl-D-alanine (R05630, EC 2.7.8.13). Catalysed by phospho-N-acetylmuramoyl-pentapeptide-transferase: GT3570_05280.
  Undecaprenyl-diphospho-N-acetylmuramoyl-L-alanyl-D-glutamyl-meso-2,6-diaminopimeloyl-D-alanyl-D-alanine <=> Undecaprenyl-diphospho-N-acetylmuramoyl-(N-acetylglucosamine)-L-alanyl-D-glutamyl-meso-2,6-diaminopimeloyl-D-alanyl-D-alanine. Undecaprenyl-diphospho-N-acetylmuramoyl-L-alanyl-D-glutamyl-meso-2,6-diaminopimeloyl-D-alanyl-D-alanine + UDP-N-acetyl-alpha-D-glucosamine <=> Undecaprenyl-diphospho-N-acetylmuramoyl-(N-acetylglucosamine)-L-alanyl-D-glutamyl-meso-2,6-diaminopimeloyl-D-alanyl-D-alanine + UDP (R05032, EC 2.4.1.227). Catalysed by UDP-N-acetylglucosamine--N-acetylmuramyl-(pentapeptide) pyrophosphoryl-undecaprenol N-acetylglucosamine transferase: GT3570_01115.
  Sucrose <=> D-Glucose + D-Fructose. Sucrose + H2O <=> D-Fructose + D-Glucose (R00801, EC 3.2.1.20, 3.2.1.26). Catalysed by alpha-glucosidase: GT3570_02955; beta-fructofuranosidase: GT3570_16865.
  alpha,alpha-Trehalose <=> D-Glucose. alpha,alpha-Trehalose + H2O <=> 2 D-Glucose (R00010, EC 3.2.1.28). Catalysed by alpha,alpha-trehalase: GT3570_08065.
  alpha,alpha'-Trehalose 6-phosphate <=> D-Glucose. H2O + alpha,alpha'-Trehalose 6-phosphate <=> D-Glucose + D-Glucose 6-phosphate (R00837, EC 3.2.1.93). Catalysed by trehalose-6-phosphate hydrolase: GT3570_08275.
  D-Glucuronolactone <=> D-Glucarate. D-Glucuronolactone + NAD+ + 2 H2O <=> D-Glucarate + NADH + H+ (R02957, EC 1.2.1.3). Catalysed by aldehyde dehydrogenase (NAD+): GT3570_01010, GT3570_09505.
  2,5-Dioxopentanoate <=> 2-Oxoglutarate. 2,5-Dioxopentanoate + NAD+ + H2O <=> 2-Oxoglutarate + NADH + H+ (R11768, EC 1.2.1.-). Catalysed by alpha-ketoglutaric semialdehyde dehydrogenase: GT3570_01865, GT3570_06760.
  O-Succinyl-L-homoserine <=> 2-Oxobutanoate. O-Succinyl-L-homoserine + H2O <=> 2-Oxobutanoate + Succinate + Ammonia (R00999, EC 2.5.1.48). Catalysed by cystathionine gamma-synthase: GT3570_04220.
  O-Succinyl-L-homoserine <=> L-Homocysteine. O-Succinyl-L-homoserine + Hydrogen sulfide <=> L-Homocysteine + Succinate (R01288, EC 2.5.1.48). Catalysed by cystathionine gamma-synthase: GT3570_04220.
  Indole-3-acetaldehyde <=> Indole-3-acetate. Indole-3-acetaldehyde + NAD+ + H2O <=> Indole-3-acetate + NADH + H+ (R02678, EC 1.2.1.3). Catalysed by aldehyde dehydrogenase (NAD+): GT3570_01010, GT3570_09505.
  (Indol-3-yl)acetamide <=> Indole-3-acetate. (Indol-3-yl)acetamide + H2O <=> Indole-3-acetate + Ammonia (R03096, EC 3.5.1.4). Catalysed by amidase: GT3570_10810.
  Phenylacetyl-CoA <=> Phenylacetic acid. Phenylacetyl-CoA + H2O <=> Phenylacetic acid + CoA (R09840, EC 3.1.2.-). Catalysed by acyl-CoA thioesterase: GT3570_06510.
  Formylanthranilate <=> Anthranilate. Formylanthranilate + H2O <=> Formate + Anthranilate (R00988, EC 3.5.1.9). Catalysed by arylformamidase: GT3570_11130.
  3-Hydroxyanthranilate <=> Cinnavalininate. 2 3-Hydroxyanthranilate + 4 Oxygen <=> Cinnavalininate + 2 Superoxide + 2 Hydrogen peroxide + 2 H+ (R02670, EC 1.11.1.21). Catalysed by catalase-peroxidase: GT3570_08180.
  Nicotinate D-ribonucleotide <=> Nicotinate. Nicotinate D-ribonucleotide + Diphosphate + ADP + Orthophosphate <=> Nicotinate + 5-Phospho-alpha-D-ribose 1-diphosphate + ATP + H2O + H+ (R01724, EC 6.3.4.21). Catalysed by nicotinate phosphoribosyltransferase: GT3570_08665.
  Nicotinate D-ribonucleotide <=> Nicotinate D-ribonucleoside. Nicotinate D-ribonucleotide + H2O <=> Nicotinate D-ribonucleoside + Orthophosphate (R03346, EC 3.1.3.5). Catalysed by 5'-nucleotidase: GT3570_08425, GT3570_14575.
  Nicotinate D-ribonucleoside <=> Nicotinate. Nicotinate D-ribonucleoside + Orthophosphate <=> Nicotinate + alpha-D-Ribose 1-phosphate + H+ (R02295, EC 2.4.2.1). Catalysed by purine-nucleoside phosphorylase: GT3570_11025; purine-nucleoside phosphorylase: GT3570_07620.
  NAD+ <=> NADP+. ATP + NAD+ <=> ADP + NADP+ (R00104, EC 2.7.1.23). Catalysed by NAD+ kinase: ppnK (GT3570_04050), ppnK (GT3570_13665).
  NAD+ <=> Nicotinamide. NAD+ + Histone N6-acetyl-L-lysine + H2O <=> Nicotinamide + Histone-L-lysine + O-Acetyl-ADP-ribose + H+ (R10633, EC 2.3.1.286). Catalysed by NAD-dependent protein deacetylase/lipoamidase: GT3570_06890, GT3570_07965.
  NAD+ <=> Nicotinamide. NAD+ + Protein N6-acetyl-L-lysine + H2O <=> Nicotinamide + Protein lysine + O-Acetyl-ADP-ribose + H+ (R10634, EC 2.3.1.286). Catalysed by NAD-dependent protein deacetylase/lipoamidase: GT3570_06890, GT3570_07965.
  dGDP <=> dGTP. dGTP + Pyruvate <=> dGDP + Phosphoenolpyruvate (R01858, EC 2.7.1.40). Catalysed by pyruvate kinase: GT3570_13430, GT3570_14725.
  dGDP <=> dGMP. ATP + dGMP <=> ADP + dGDP (R02090, EC 2.7.4.8). Catalysed by guanylate kinase: GT3570_05475.
  dCDP <=> dCMP. ATP + dCMP <=> ADP + dCDP (R01665, EC 2.7.4.25). Catalysed by CMP/dCMP kinase: GT3570_10610.
  4-Methyl-2-oxopentanoate <=> L-Leucine. L-Leucine + H2O + NAD+ <=> 4-Methyl-2-oxopentanoate + Ammonia + NADH + H+ (R01088, EC 1.4.1.9). Catalysed by leucine dehydrogenase: GT3570_11300.
  Links Enzyme N6-(lipoyl)lysine + 4-Methyl-2-oxopentanoate and [Dihydrolipoyllysine-residue (2-methylpropanoyl)transferase] S-(3-methylbutanoyl)dihydrolipoyllysine. 4-Methyl-2-oxopentanoate + Enzyme N6-(lipoyl)lysine <=> [Dihydrolipoyllysine-residue (2-methylpropanoyl)transferase] S-(3-methylbutanoyl)dihydrolipoyllysine + CO2 (R01702, EC 1.2.4.4). Catalysed by 2-oxoisovalerate dehydrogenase E1 component subunit alpha: GT3570_09460, GT3570_11285; 2-oxoisovalerate dehydrogenase E1 component subunit beta: GT3570_09455, GT3570_11280.
  L-Alanine <=> Pyruvate. L-Alanine + NAD+ + H2O <=> Pyruvate + Ammonia + NADH + H+ (R00396, EC 1.4.1.1). Catalysed by alanine dehydrogenase: GT3570_13495, GT3570_16895.
  L-Alanine <=> D-Alanine (R00401, EC 5.1.1.1). Catalysed by alanine racemase: GT3570_01170.
  Formate <=> CO2. Formate + NAD+ <=> H+ + CO2 + NADH (R00519, EC 1.17.1.9). Catalysed by formate dehydrogenase major subunit: GT3570_02260.
  N(omega)-Hydroxyarginine <=> Nitric oxide. 2 N(omega)-Hydroxyarginine + Reduced flavodoxin + 2 Oxygen <=> 2 L-Citrulline + 2 Nitric oxide + Oxidized flavodoxin + 2 H2O (R11713, EC 1.14.14.47). Catalysed by nitric-oxide synthase, bacterial: GT3570_08055.
  4-Guanidinobutanamide <=> 4-Guanidinobutanoate. 4-Guanidinobutanamide + H2O <=> 4-Guanidinobutanoate + Ammonia (R03180, EC 3.5.1.4). Catalysed by amidase: GT3570_10810.
  D-Arginine <=> 5-Guanidino-2-oxopentanoate. D-Arginine + 2-Oxo acid <=> 5-Guanidino-2-oxopentanoate + D-Amino acid (R02924, EC 2.6.1.21). Catalysed by D-alanine transaminase: GT3570_03230.
  L-Arginine <=> N(omega)-Hydroxyarginine. 2 L-Arginine + 2 Reduced flavodoxin + 2 Oxygen <=> 2 N(omega)-Hydroxyarginine + 2 Oxidized flavodoxin + 2 H2O (R11712, EC 1.14.14.47). Catalysed by nitric-oxide synthase, bacterial: GT3570_08055.
  L-Citrulline <=> L-Arginine. 2 L-Arginine + 3 Reduced flavodoxin + 4 Oxygen <=> 2 L-Citrulline + 2 Nitric oxide + 3 Oxidized flavodoxin + 4 H2O (R11711, EC 1.14.14.47). Catalysed by nitric-oxide synthase, bacterial: GT3570_08055.
  Indole <=> L-Tryptophan. L-Serine + Indole <=> L-Tryptophan + H2O (R00674, EC 4.2.1.20). Catalysed by tryptophan synthase alpha chain: GT3570_10470; tryptophan synthase beta chain: GT3570_09950, GT3570_10475.
  Pyridoxamine phosphate <=> Pyridoxamine. ATP + Pyridoxamine <=> ADP + Pyridoxamine phosphate (R02493, EC 2.7.1.35). Catalysed by pyridoxine kinase: GT3570_16905.
  D-Gluconic acid <=> 6-Phospho-D-gluconate. ATP + D-Gluconic acid <=> ADP + 6-Phospho-D-gluconate (R01737, EC 2.7.1.12). Catalysed by gluconokinase: GT3570_09195.
  O-Phospho-L-serine <=> L-Cysteine. O-Phospho-L-serine + Hydrogen sulfide <=> L-Cysteine + Orthophosphate (R07274, EC 2.5.1.47). Catalysed by cysteine synthase: GT3570_00330, GT3570_07350.
  Thiamine <=> 5-(2-Hydroxyethyl)-4-methylthiazole + 4-Amino-5-hydroxymethyl-2-methylpyrimidine. Thiamine + H2O <=> 4-Amino-5-hydroxymethyl-2-methylpyrimidine + 5-(2-Hydroxyethyl)-4-methylthiazole + H+ (R02133, EC 3.5.99.2). Catalysed by thiaminase (transcriptional activator TenA): GT3570_02975.
  4-Amino-5-aminomethyl-2-methylpyrimidine <=> 4-Amino-5-hydroxymethyl-2-methylpyrimidine. 4-Amino-5-aminomethyl-2-methylpyrimidine + H2O <=> 4-Amino-5-hydroxymethyl-2-methylpyrimidine + Ammonia (R09993, EC 3.5.99.2). Catalysed by thiaminase (transcriptional activator TenA): GT3570_02975.
  Tryptamine <=> Indole-3-acetaldehyde. Tryptamine + H2O + Oxygen <=> Indole-3-acetaldehyde + Ammonia + Hydrogen peroxide (R02173, EC 1.4.3.4). Catalysed by monoamine oxidase: GT3570_01515.
  Thymine <=> Thymidine. Thymidine + Orthophosphate <=> Thymine + 2-Deoxy-D-ribose 1-phosphate (R01570, EC 2.4.2.2). Catalysed by pyrimidine-nucleoside phosphorylase: deoA.
  Thymidine <=> dTMP. ATP + Thymidine <=> ADP + dTMP (R01567, EC 2.7.1.21). Catalysed by thymidine kinase: GT3570_16600.
  dTTP <=> dTMP. dTTP + H2O <=> dTMP + Diphosphate (R11323, EC 3.6.1.-). Catalysed by nucleoside triphosphate pyrophosphatase: GT3570_12830.
  Thymidine <=> dTMP. dTMP + H2O <=> Thymidine + Orthophosphate (R01569, EC 3.1.3.5). Catalysed by 5'-nucleotidase: GT3570_08425, GT3570_14575.
  7,8-Diaminononanoate <=> 8-Amino-7-(carboxyamino)nonanoate. 7,8-Diaminononanoate + CO2 <=> 8-Amino-7-(carboxyamino)nonanoate (R12933, EC 6.3.3.3). Catalysed by dethiobiotin synthetase: GT3570_14715.
  3-Hydroxypimeloyl-CoA <=> 3-Oxopimeloyl-CoA. 3-Hydroxypimeloyl-CoA + NAD+ <=> 3-Oxopimeloyl-CoA + NADH + H+ (R05305, EC 1.1.1.35). Catalysed by 3-hydroxyacyl-CoA dehydrogenase: GT3570_14685.
  3-Oxopimeloyl-CoA <=> Glutaryl-CoA. 3-Oxopimeloyl-CoA + CoA <=> Glutaryl-CoA + Acetyl-CoA (R05586, EC 2.3.1.16). Catalysed by acetyl-CoA acyltransferase: GT3570_06255, GT3570_13585, GT3570_14680.
  Biotin <=> Biotinyl-5'-AMP. ATP + Biotin <=> Diphosphate + Biotinyl-5'-AMP (R01074, EC 6.3.4.15). Catalysed by BirA family transcriptional regulator, biotin operon repressor / biotin---[acetyl-CoA-carboxylase] ligase: GT3570_10375.
  Biotinyl-5'-AMP <=> Holo-[carboxylase]. Biotinyl-5'-AMP + Apo-[carboxylase] <=> AMP + Holo-[carboxylase] (R05145, EC 6.3.4.15). Catalysed by BirA family transcriptional regulator, biotin operon repressor / biotin---[acetyl-CoA-carboxylase] ligase: GT3570_10375.
  Allantoate <=> (S)-Ureidoglycine. Allantoate + H2O <=> (S)-Ureidoglycine + Ammonia + CO2 (R02423, EC 3.5.3.9). Catalysed by allantoate deiminase: GT3570_15940.
  Urea <=> HCO3-. Urea + 2 H2O <=> HCO3- + 2 Ammonia (R13420, EC 3.5.1.5). Catalysed by urease subunit alpha: ureC (GT3570_09145); urease subunit beta: GT3570_09150; urease subunit gamma: GT3570_09155.
  Starch <=> Dextrin. Starch <=> Dextrin + Maltose (R02112, EC 3.2.1.1, 3.2.1.133). Catalysed by alpha-amylase: GT3570_15520; cyclomaltodextrinase / maltogenic alpha-amylase / neopullulanase: GT3570_03385.
  Cyclomaltodextrin <=> Maltodextrin. Cyclomaltodextrin + H2O <=> Maltodextrin (R03122, EC 3.2.1.54). Catalysed by cyclomaltodextrinase / maltogenic alpha-amylase / neopullulanase: GT3570_03385.
  Maltodextrin <=> Maltose. Maltodextrin + H2O <=> Maltose (R11262, EC 3.2.1.1, 3.2.1.133). Catalysed by alpha-amylase: GT3570_15520; cyclomaltodextrinase / maltogenic alpha-amylase / neopullulanase: GT3570_03385.
  Maltose <=> D-Glucose. Maltose + H2O <=> 2 D-Glucose (R00028, EC 3.2.1.20). Catalysed by alpha-glucosidase: GT3570_02955.
  4a-Hydroxytetrahydrobiopterin <=> Dihydrobiopterin. 4a-Hydroxytetrahydrobiopterin <=> Dihydrobiopterin + H2O (R04734, EC 4.2.1.96). Catalysed by 4a-hydroxytetrahydrobiopterin dehydratase: GT3570_09340.
  Tetrahydrobiopterin <=> 7,8-Dihydrobiopterin. Tetrahydrobiopterin + NADP+ <=> 7,8-Dihydrobiopterin + NADPH + H+ (R11765, EC 1.5.1.3). Catalysed by dihydrofolate reductase: GT3570_08485.
  Tyramine <=> 4-Hydroxyphenylacetaldehyde. Tyramine + H2O + Oxygen <=> 4-Hydroxyphenylacetaldehyde + Ammonia + Hydrogen peroxide (R02382, EC 1.4.3.4). Catalysed by monoamine oxidase: GT3570_01515.
  Reduced FMN <=> FMN. Reduced FMN + NADP+ <=> FMN + NADPH + H+ (R05706, EC 1.5.1.38). Catalysed by FMN reductase (NADPH): GT3570_07960.
  Reduced FMN <=> Dimethylbenzimidazole. Reduced FMN + Oxygen <=> Dimethylbenzimidazole + D-Erythrose 4-phosphate + H2O (R09083, EC 1.13.11.79). Catalysed by 5,6-dimethylbenzimidazole synthase: GT3570_02370.
  S-(Hydroxymethyl)glutathione <=> S-Formylglutathione. S-(Hydroxymethyl)glutathione + NAD+ <=> S-Formylglutathione + NADH + H+ (R06983, EC 1.1.1.284). Catalysed by S-(hydroxymethyl)glutathione dehydrogenase / alcohol dehydrogenase: GT3570_13570.
  Molybdoenzyme molybdenum cofactor <=> Guanylyl molybdenum cofactor. Molybdoenzyme molybdenum cofactor + GTP <=> Guanylyl molybdenum cofactor + Diphosphate (R11581, EC 2.7.7.77). Catalysed by molybdenum cofactor guanylyltransferase: GT3570_03680.
  Molybdoenzyme molybdenum cofactor <=> Cytidylyl molybdenum cofactor. Molybdoenzyme molybdenum cofactor + CTP <=> Cytidylyl molybdenum cofactor + Diphosphate (R11582, EC 2.7.7.76). Catalysed by molybdenum cofactor cytidylyltransferase: GT3570_01895.
  Dopamine <=> 3,4-Dihydroxyphenylacetaldehyde. Dopamine + H2O + Oxygen <=> 3,4-Dihydroxyphenylacetaldehyde + Ammonia + Hydrogen peroxide (R04300, EC 1.4.3.4). Catalysed by monoamine oxidase: GT3570_01515.
  3-Methoxytyramine <=> 3-Methoxy-4-hydroxyphenylacetaldehyde. 3-Methoxytyramine + H2O + Oxygen <=> 3-Methoxy-4-hydroxyphenylacetaldehyde + Hydrogen peroxide + Ammonia (R04890, EC 1.4.3.4). Catalysed by monoamine oxidase: GT3570_01515.
  5-Oxoproline <=> L-Glutamate. ATP + 5-Oxoproline + 2 H2O <=> ADP + Orthophosphate + L-Glutamate (R00251, EC 3.5.2.9). Catalysed by 5-oxoprolinase (ATP-hydrolysing) subunit A: GT3570_07250.
  Propanoate <=> Propanoyl-CoA. ATP + Propanoate + CoA <=> AMP + Diphosphate + Propanoyl-CoA (R00925, EC 6.2.1.1). Catalysed by acetyl-CoA synthetase: GT3570_13525, GT3570_13670, GT3570_13730.
  Propanoate <=> Propanoyl phosphate. ATP + Propanoate <=> ADP + Propanoyl phosphate (R01353, EC 2.7.2.1). Catalysed by acetate kinase: GT3570_13630.
  D-Tagatose 6-phosphate <=> D-Tagatose 1,6-bisphosphate. D-Tagatose 6-phosphate + ATP <=> D-Tagatose 1,6-bisphosphate + ADP (R03236, EC 2.7.1.11). Catalysed by 6-phosphofructokinase 1: GT3570_13435.
  D-Tagatose 6-phosphate <=> D-Tagatose 1,6-bisphosphate. CTP + D-Tagatose 6-phosphate <=> CDP + D-Tagatose 1,6-bisphosphate (R03237, EC 2.7.1.11). Catalysed by 6-phosphofructokinase 1: GT3570_13435.
  D-Tagatose 6-phosphate <=> D-Tagatose 1,6-bisphosphate. UTP + D-Tagatose 6-phosphate <=> UDP + D-Tagatose 1,6-bisphosphate (R03238, EC 2.7.1.11). Catalysed by 6-phosphofructokinase 1: GT3570_13435.
  D-Tagatose 6-phosphate <=> D-Tagatose 1,6-bisphosphate. ITP + D-Tagatose 6-phosphate <=> IDP + D-Tagatose 1,6-bisphosphate (R03239, EC 2.7.1.11). Catalysed by 6-phosphofructokinase 1: GT3570_13435.
  myo-Inositol 4-phosphate <=> myo-Inositol. myo-Inositol 4-phosphate + H2O <=> myo-Inositol + Orthophosphate (R01186, EC 3.1.3.25). Catalysed by myo-inositol-1(or 4)-monophosphatase: GT3570_05040.
  4-Aminobutyraldehyde <=> 4-Aminobutanoate. 4-Aminobutyraldehyde + NADP+ + H2O <=> 4-Aminobutanoate + NADPH + H+ (R01986, EC 1.2.1.3). Catalysed by aldehyde dehydrogenase (NAD+): GT3570_01010, GT3570_09505.
  4-Aminobutyraldehyde <=> 4-Aminobutanoate. 4-Aminobutyraldehyde + NAD+ + H2O <=> 4-Aminobutanoate + NADH + H+ (R02549, EC 1.2.1.3). Catalysed by aldehyde dehydrogenase (NAD+): GT3570_01010, GT3570_09505.
  5-Hydroxy-N-formylkynurenine <=> 5-Hydroxykynurenine. 5-Hydroxy-N-formylkynurenine + H2O <=> 5-Hydroxykynurenine + Formate (R04911, EC 3.5.1.9). Catalysed by arylformamidase: GT3570_11130.
  L-Noradrenaline <=> 3,4-Dihydroxymandelaldehyde. L-Noradrenaline + H2O + Oxygen <=> 3,4-Dihydroxymandelaldehyde + Ammonia + Hydrogen peroxide (R02532, EC 1.4.3.4). Catalysed by monoamine oxidase: GT3570_01515.
  3,4-Dihydroxymandelaldehyde <=> L-Adrenaline. L-Adrenaline + H2O + Oxygen <=> 3,4-Dihydroxymandelaldehyde + Methylamine + Hydrogen peroxide (R02919, EC 1.4.3.4). Catalysed by monoamine oxidase: GT3570_01515.
  L-Metanephrine <=> 3-Methoxy-4-hydroxyphenylglycolaldehyde. L-Metanephrine + H2O + Oxygen <=> 3-Methoxy-4-hydroxyphenylglycolaldehyde + Hydrogen peroxide + Methylamine (R04894, EC 1.4.3.4). Catalysed by monoamine oxidase: GT3570_01515.
  3,4-Dihydroxymandelaldehyde <=> 3,4-Dihydroxyphenylethyleneglycol. 3,4-Dihydroxyphenylethyleneglycol + NAD+ <=> 3,4-Dihydroxymandelaldehyde + NADH + H+ (R04880, EC 1.1.1.1). Catalysed by S-(hydroxymethyl)glutathione dehydrogenase / alcohol dehydrogenase: GT3570_13570; alcohol dehydrogenase, propanol-preferring: GT3570_03505.
  L-Normetanephrine <=> 3-Methoxy-4-hydroxyphenylglycolaldehyde. L-Normetanephrine + H2O + Oxygen <=> 3-Methoxy-4-hydroxyphenylglycolaldehyde + Ammonia + Hydrogen peroxide (R04893, EC 1.4.3.4). Catalysed by monoamine oxidase: GT3570_01515.
  Creatinine <=> Creatine. Creatinine + H2O <=> Creatine (R01884, EC 3.5.2.10). Catalysed by creatinine amidohydrolase: GT3570_09905.
  L-Glutamate 5-semialdehyde <=> L-Glutamate. L-Glutamate 5-semialdehyde + NAD+ + H2O <=> L-Glutamate + NADH + H+ (R00245, EC 1.2.1.88). Catalysed by 1-pyrroline-5-carboxylate dehydrogenase: GT3570_00955.
  3'-Phosphoadenylyl sulfate <=> Adenylyl sulfate. 3'-Phosphoadenylyl sulfate + H2O <=> Adenylyl sulfate + Orthophosphate (R00508, EC 3.1.3.7). Catalysed by bifunctional oligoribonuclease and PAP phosphatase NrnA: GT3570_13470.
  Raffinose <=> Sucrose. Raffinose + H2O <=> D-Galactose + Sucrose (R01103, EC 3.2.1.22). Catalysed by alpha-galactosidase: GT3570_10245.
  Raffinose <=> Melibiose. Raffinose + H2O <=> Melibiose + D-Fructose (R02410, EC 3.2.1.26). Catalysed by beta-fructofuranosidase: GT3570_16865.
  Melibiose <=> D-Glucose. Melibiose + H2O <=> D-Galactose + D-Glucose (R01101, EC 3.2.1.22). Catalysed by alpha-galactosidase: GT3570_10245.
  Stachyose <=> D-Gal alpha 1->6D-Gal alpha 1->6D-Glucose. Stachyose + H2O <=> D-Gal alpha 1->6D-Gal alpha 1->6D-Glucose + D-Fructose (R03635, EC 3.2.1.26). Catalysed by beta-fructofuranosidase: GT3570_16865.
  D-Gal alpha 1->6D-Gal alpha 1->6D-Glucose <=> D-Galactose. D-Gal alpha 1->6D-Gal alpha 1->6D-Glucose + H2O <=> D-Galactose + Melibiose (R05549, EC 3.2.1.22). Catalysed by alpha-galactosidase: GT3570_10245.
  Raffinose <=> Stachyose. Stachyose + H2O <=> Raffinose + D-Galactose (R03634, EC 3.2.1.22). Catalysed by alpha-galactosidase: GT3570_10245.
  sn-Glycerol 3-phosphate <=> Glycerone phosphate. sn-Glycerol 3-phosphate + NAD+ <=> Glycerone phosphate + NADH + H+ (R00842, EC 1.1.1.94). Catalysed by glycerol-3-phosphate dehydrogenase (NAD(P)+): gpsA (GT3570_10575).
  sn-Glycerol 3-phosphate <=> Glycerone phosphate. sn-Glycerol 3-phosphate + NADP+ <=> Glycerone phosphate + NADPH + H+ (R00844, EC 1.1.1.94). Catalysed by glycerol-3-phosphate dehydrogenase (NAD(P)+): gpsA.
  sn-Glycerol 3-phosphate <=> Glycerol. ATP + Glycerol <=> ADP + sn-Glycerol 3-phosphate (R00847, EC 2.7.1.30). Catalysed by glycerol kinase: glpK (GT3570_06465).
  sn-Glycerol 3-phosphate <=> Glycerone phosphate. sn-Glycerol 3-phosphate + FAD <=> Glycerone phosphate + FADH2 (R00848, EC 1.1.5.3). Catalysed by glycerol-3-phosphate dehydrogenase: GT3570_10250.
  sn-Glycerol 3-phosphate <=> 1-Acyl-sn-glycerol 3-phosphate. Acyl phosphate + sn-Glycerol 3-phosphate <=> 1-Acyl-sn-glycerol 3-phosphate + Orthophosphate (R12241, EC 2.3.1.275). Catalysed by acyl phosphate:glycerol-3-phosphate acyltransferase: GT3570_08440.
  1,2-Diacyl-sn-glycerol <=> Phosphatidate. ATP + 1,2-Diacyl-sn-glycerol <=> ADP + Phosphatidate (R02240, EC 2.7.1.107). Catalysed by diacylglycerol kinase (ATP): GT3570_01735, GT3570_04445.
  1,2-Diacyl-sn-glycerol <=> 3-D-Glucosyl-1,2-diacylglycerol. UDP-glucose + 1,2-Diacyl-sn-glycerol <=> UDP + 3-D-Glucosyl-1,2-diacylglycerol (R02689, EC 2.4.1.315). Catalysed by processive 1,2-diacylglycerol beta-glucosyltransferase: GT3570_01130.
  3-D-Glucosyl-1,2-diacylglycerol <=> Diglucosyldiacylglycerol. 3-D-Glucosyl-1,2-diacylglycerol + UDP-glucose <=> Diglucosyldiacylglycerol + UDP (R04377, EC 2.4.1.315). Catalysed by processive 1,2-diacylglycerol beta-glucosyltransferase: GT3570_01130.
  Diglucosyldiacylglycerol <=> Glycerophosphoglycoglycerolipid. Phosphatidylglycerol + Diglucosyldiacylglycerol <=> 1,2-Diacyl-sn-glycerol + Glycerophosphoglycoglycerolipid (R05081, EC 2.7.8.20). Catalysed by lipoteichoic acid synthase: GT3570_01075.
  1,2-Diacyl-sn-glycerol <=> 1,2-Diacyl-3-alpha-D-glucosyl-sn-glycerol. UDP-glucose + 1,2-Diacyl-sn-glycerol <=> UDP + 1,2-Diacyl-3-alpha-D-glucosyl-sn-glycerol (R10850, EC 2.4.1.337). Catalysed by 1,2-diacylglycerol 3-alpha-glucosyltransferase: GT3570_15260.
  alpha-Kojibiosyldiacylglycerol <=> Glycerophosphoglycoglycerolipid. Phosphatidylglycerol + alpha-Kojibiosyldiacylglycerol <=> 1,2-Diacyl-sn-glycerol + Glycerophosphoglycoglycerolipid (R10849, EC 2.7.8.20). Catalysed by lipoteichoic acid synthase: GT3570_01075.
  N-Acetyl-D-glucosamine 6-phosphate <=> D-Glucosamine 6-phosphate. N-Acetyl-D-glucosamine 6-phosphate + H2O <=> D-Glucosamine 6-phosphate + Acetate (R02059, EC 3.5.1.25). Catalysed by N-acetylglucosamine-6-phosphate deacetylase: GT3570_10850.
